One subsystem of 1249652.3 (emmamglass/Bacterial_Pathogens_GENRE_Database), a genome-scale metabolic model of Ehrlichia chaffeensis str. Jax: 6 reactions and 10 genes.
The model file names no subsystems; reactions are grouped by the subsystem or pathway that their identifiers have in BiGG, VMH, KEGG or MetaCyc, so a group may be only a fragment of its pathway.
The model names genes by KEGG entries, such as star:G3545_22785. These are probably homologs, not this organism's own genes.

1. ATP:selenate adenylyltransferase, EC 2.7.7.4
   Selenate + ATP ⇌ PPi + Adenylylselenate  (cytosol)
   Genes: star:G3545_22785 or cdq:BOQ54_18705 or rpe:RPE_1761 or talb:FTW19_00855

2. 5-methyltetrahydropteroyltri-L-glutamate:L-selenohomocysteine Se-methyltransferase, EC 2.1.1.13, 2.1.1.14
   5-Methyltetrahydropteroyltri-L-glutamate + Selenohomocysteine ⇌ Tetrahydropteroyltri-L-glutamate + Selenomethionine  (cytosol)
   Genes: daa:AKL17_2636

3. Selenomethionine:tRNAMet ligase (AMP-forming), EC 6.1.1.10
   ATP + 2 H+ + Selenomethionine + tRNA(Met) ⇌ Selenomethionyl-tRNA(Met) + PPi + AMP  (cytosol)
   Genes: echj:ECHJAX_0164

4. Hydrogen selenide:NADP+ oxidoreductase, EC 1.8.1.-, 1.8.1.9
   Selenite + 3 NADPH + 4 H+ ⇌ 3 H2O + 3 NADP + Selenide  (cytosol)
   Genes: sali:L593_11230 or ech:ECH_0735 or mkn:MKAN_27165 or ech:ECH_0649

5. L-Selenocysteine Selenide-Lyase (L-Alanine-Forming), EC 4.4.1.16
   Selenocysteine + AH2 ⇌ L-Alanine + Selenide + A  (cytosol)

6. methaneselenol:NADP+ oxidoreductase, EC 1.8.1.9
   Methylselenic acid + 2 NADPH + 3 H+ ⇌ Methaneselenol + 2 H2O + 2 NADP  (cytosol)
   Genes: sali:L593_11230 or ech:ECH_0735 or mkn:MKAN_27165 or ech:ECH_0649

Subsystem: Selenocompound metabolism